One subsystem of AGORA2 Rothia mucilaginosa NUM Rm6536, a genome-scale metabolic model of Rothia mucilaginosa NUM Rm6536, version 2.01: 20 reactions and 13 genes.

1. 4-amino-4-deoxychorismate synthase, EC 2.6.1.85
   chorismate + L-glutamine => 4-amino-4-deoxychorismate + L-glutamate  (cytosol)
   Genes: (Rothia_mucilaginosa_NUM_Rm6536__.RAST.CDS.830 or Rothia_mucilaginosa_NUM_Rm6536__.RAST.CDS.735) or Rothia_mucilaginosa_NUM_Rm6536__.RAST.CDS.735 or Rothia_mucilaginosa_NUM_Rm6536__.RAST.CDS.830
   MetaNetX MNXR30623

2. 4-aminobenzoate synthase, EC 4.1.3.38
   4-amino-4-deoxychorismate => 4-Aminobenzoate + proton + Pyruvate  (cytosol)
   Genes: Rothia_mucilaginosa_NUM_Rm6536__.RAST.CDS.487
   MetaNetX MNXR467

3. dihydropteroate synthase, EC 2.5.1.15
   2-Amino-4-hydroxy-6-hydroxymethyl-7,8-dihydropteridine + 4-Aminobenzoate => Dihydropteroate + Water  (cytosol)
   Genes: Rothia_mucilaginosa_NUM_Rm6536__.RAST.CDS.901
   MetaNetX MNXR1587

4. dihydrofolate synthase, EC 6.3.2.12
   ATP + Dihydropteroate + L-glutamate => ADP + 7,8-Dihydrofolate + proton + hydrogenphosphate  (cytosol)
   Genes: Rothia_mucilaginosa_NUM_Rm6536__.RAST.CDS.1559 and Rothia_mucilaginosa_NUM_Rm6536__.RAST.CDS.1559
   MetaNetX MNXR32670

5. dihydrofolate reductase, EC 1.5.1.3
   7,8-Dihydrofolate + Nicotinamide adenine dinucleotide phosphate <=> Folate + Nicotinamide adenine dinucleotide phosphate - reduced  (cytosol)
   Genes: Rothia_mucilaginosa_NUM_Rm6536__.RAST.CDS.1134
   MetaNetX MNXR2269

6. Dihydrofolate Reductase, EC 1.5.1.3
   7,8-Dihydrofolate + proton + Nicotinamide adenine dinucleotide phosphate - reduced <=> Nicotinamide adenine dinucleotide phosphate + 5,6,7,8-Tetrahydrofolate  (cytosol)
   Genes: Rothia_mucilaginosa_NUM_Rm6536__.RAST.CDS.1134
   Rhea 15012; KEGG R00939; MetaNetX MNXR97401

7. TetrahydrofolateL-glutamate gamma-ligase (ADP-forming), EC 6.3.2.17
   ATP + L-glutamate + 5,6,7,8-Tetrahydrofolate => ADP + proton + hydrogenphosphate + Tetrahydrofolyl-[Glu](2)  (cytosol)
   Genes: Rothia_mucilaginosa_NUM_Rm6536__.RAST.CDS.1559 and Rothia_mucilaginosa_NUM_Rm6536__.RAST.CDS.1559
   MetaNetX MNXR82872

8. Formate-Tetrahydrofolate Ligase, EC 6.3.2.17
   ATP + Formate + 5,6,7,8-Tetrahydrofolate => 10-Formyltetrahydrofolate + ADP + hydrogenphosphate  (cytosol)
   Genes: Rothia_mucilaginosa_NUM_Rm6536__.RAST.CDS.1589
   MetaNetX MNXR2319

9. Folylpolyglutamate Synthetase (10Fthf), EC 6.3.2.17
   10-Formyltetrahydrofolate + ATP + 4 L-glutamate => 10-formyltetrahydrofolate-[Glu](5) + ADP + 3 Water + proton + hydrogenphosphate  (cytosol)
   Genes: Rothia_mucilaginosa_NUM_Rm6536__.RAST.CDS.1559 and Rothia_mucilaginosa_NUM_Rm6536__.RAST.CDS.1559
   MetaNetX MNXR81305

10. Methenyltetrahydrofolate Cyclohydrolase, EC 3.5.4.9
   Water + 5,10-Methenyltetrahydrofolate <=> 10-Formyltetrahydrofolate + proton  (cytosol)
   Genes: Rothia_mucilaginosa_NUM_Rm6536__.RAST.CDS.1589 or (Rothia_mucilaginosa_NUM_Rm6536__.RAST.CDS.452 and Rothia_mucilaginosa_NUM_Rm6536__.RAST.CDS.452)
   Rhea 23703; KEGG R01655; MetaNetX MNXR101748

11. dihydropteroate synthase, EC 2.5.1.15
   2-Amino-4-hydroxy-6-hydroxymethyl-7,8-dihydropteridine diphosphate + 4-Aminobenzoate => Dihydropteroate + Diphosphate  (cytosol)
   Genes: Rothia_mucilaginosa_NUM_Rm6536__.RAST.CDS.901
   MetaNetX MNXR69004

12. dihydroneopterin aldolase, EC 4.1.2.25
   Dihydroneopterin => 2-Amino-4-hydroxy-6-hydroxymethyl-7,8-dihydropteridine + glycolaldehyde  (cytosol)
   Genes: Rothia_mucilaginosa_NUM_Rm6536__.RAST.CDS.902
   MetaNetX MNXR1567

13. 2-amino-4-hydroxy-6-hydroxymethyldihydropteridine diphosphokinase, EC 2.7.6.3
   2-Amino-4-hydroxy-6-hydroxymethyl-7,8-dihydropteridine + ATP => 2-Amino-4-hydroxy-6-hydroxymethyl-7,8-dihydropteridine diphosphate + AMP + proton  (cytosol)
   Genes: Rothia_mucilaginosa_NUM_Rm6536__.RAST.CDS.903 or Rothia_mucilaginosa_NUM_Rm6536__.RAST.CDS.902
   MetaNetX MNXR55638

14. 5-Formethyltetrahydrofolate Cyclo-Ligase, EC 6.3.3.2
   5-formyltetrahydrofolate(2-) + ATP => ADP + 5,10-Methenyltetrahydrofolate + hydrogenphosphate  (cytosol)
   Genes: Rothia_mucilaginosa_NUM_Rm6536__.RAST.CDS.1258
   Rhea 10491; KEGG R02301; MetaNetX MNXR99668

15. Methylenetetrahydrofolate Dehydrogenase (NADP), EC 1.5.1.5
   5,10-Methylenetetrahydrofolate + Nicotinamide adenine dinucleotide phosphate <=> 5,10-Methenyltetrahydrofolate + Nicotinamide adenine dinucleotide phosphate - reduced  (cytosol)
   Genes: Rothia_mucilaginosa_NUM_Rm6536__.RAST.CDS.452 and Rothia_mucilaginosa_NUM_Rm6536__.RAST.CDS.452
   Rhea 22815; KEGG R01220; MetaNetX MNXR101749

16. methylenetetrahydrofolate reductase NADPH2, EC 1.5.1.20
   5-Methyltetrahydrofolate + Nicotinamide adenine dinucleotide phosphate <=> 2 proton + 5,10-Methylenetetrahydrofolate + Nicotinamide adenine dinucleotide phosphate - reduced  (cytosol)
   Genes: Rothia_mucilaginosa_NUM_Rm6536__.RAST.CDS.675
   MetaNetX MNXR3645

17. GTP 7, 8-8, 9-Dihydrolase, EC 3.5.4.16
   GTP + Water => Formamidopyrimidine nucleoside triphosphate  (cytosol)
   Genes: Rothia_mucilaginosa_NUM_Rm6536__.RAST.CDS.899
   MetaNetX MNXR2834

18. Formamidopyrimidine Nucleoside Triphosphate 7, 8-8, 9-Dihydrolase, EC 3.5.4.16
   Formamidopyrimidine nucleoside triphosphate + Water => 2,5-Diaminopyrimidine nucleoside triphosphate + Formate + proton  (cytosol)
   Genes: Rothia_mucilaginosa_NUM_Rm6536__.RAST.CDS.899
   MetaNetX MNXR85297

19. GTP 7, 8-8, 9-Dihydrolase, EC 3.5.4.16
   2,5-Diaminopyrimidine nucleoside triphosphate => 2,5-Diamino-6-(5-triphosphoryl-3,4-trihydroxy-2-oxopentyl)- amino-4-oxopyrimidine  (cytosol)
   Genes: Rothia_mucilaginosa_NUM_Rm6536__.RAST.CDS.899
   MetaNetX MNXR74388

20. 2-Amino-4-Hydroxy-6- (Erythro-1, 2, 3-Trihydroxypropyl) Dihydropteridine Triphosphate 7, 8-8, 9-Dihydrolase, EC 3.5.4.16
   7,8-dihydroneopterin 3-triphosphate(4-) + Water => 2,5-Diamino-6-(5-triphosphoryl-3,4-trihydroxy-2-oxopentyl)- amino-4-oxopyrimidine  (cytosol)
   Genes: Rothia_mucilaginosa_NUM_Rm6536__.RAST.CDS.899
   MetaNetX MNXR74304

Genes: Rothia_mucilaginosa_NUM_Rm6536__.RAST.CDS.487, Rothia_mucilaginosa_NUM_Rm6536__.RAST.CDS.830, Rothia_mucilaginosa_NUM_Rm6536__.RAST.CDS.735, Rothia_mucilaginosa_NUM_Rm6536__.RAST.CDS.1134, Rothia_mucilaginosa_NUM_Rm6536__.RAST.CDS.1559, Rothia_mucilaginosa_NUM_Rm6536__.RAST.CDS.902, Rothia_mucilaginosa_NUM_Rm6536__.RAST.CDS.901, Rothia_mucilaginosa_NUM_Rm6536__.RAST.CDS.1258, Rothia_mucilaginosa_NUM_Rm6536__.RAST.CDS.1589, Rothia_mucilaginosa_NUM_Rm6536__.RAST.CDS.903, Rothia_mucilaginosa_NUM_Rm6536__.RAST.CDS.675, Rothia_mucilaginosa_NUM_Rm6536__.RAST.CDS.452, Rothia_mucilaginosa_NUM_Rm6536__.RAST.CDS.899

Subsystem: Folate metabolism